One subsystem of Path2Models BMID000000141153, a genome-scale metabolic model of Chlorobium limicola (strain DSM 245 / NBRC 103803): 6 reactions and 6 genes.
The model assigns no subsystems; reactions are grouped by the KEGG pathway of their KEGG reaction, so a group may be only a fragment of its pathway. Arrows are two-way because the pipeline did not curate directions.

1. Hydrogen selenide:NADP+ oxidoreductase, EC 1.8.1.2, 1.8.1.9
   2 H(+) + 3 H2O + 3 NADP(+) + hydrogen selenide ⇌ 5 H(+) + selenous acid + 3 NADPH  (intracellular)
   Genes: Clim_0814 or Clim_0901 or Clim_1719
   KEGG R03596

2. Selenomethionine:tRNAMet ligase (AMP-forming), EC 6.1.1.10
   diphosphate(3-) + AMP + Sem-tRNA(Met) ⇌ L-selenomethionine + ATP + tRNA(Met)  (intracellular)
   Genes: Clim_1190
   KEGG R04773

3. 5-methyltetrahydropteroyltri-L-glutamate:L-selenohomocysteine Se-methyltransferase, EC 2.1.1.13, 2.1.1.14
   5 H(+) + L-selenomethionine + tetrahydropteroyltri-L-glutamate(4-) ⇌ 5 H(+) + selenohomocysteine + 5-methyltetrahydropteroyltri-L-glutamate(4-)  (intracellular)
   Genes: Clim_2062
   KEGG R09365

4. methaneselenol:NADP+ oxidoreductase, EC 1.8.1.9
   2 H2O + 2 NADP(+) + methylselenol ⇌ 2 H(+) + Methylselenic acid + 2 NADPH  (intracellular)
   Genes: Clim_0814 or Clim_0901 or Clim_1719
   KEGG R09372

5. O-phosphorylhomoserine:selenocysteine Se-(3-amino-3-carboxypropyl)transferase, EC 2.5.1.-, 2.5.1.48
   H(+) + O-phosphonato-L-homoserine(2-) + L-selenocysteine zwitterion ⇌ H(+) + L-selenocystathionine + phosphate  (intracellular)
   Genes: Clim_0667
   KEGG R04944

6. O4-succinyl-L-homoserine:L-selenocysteine Se-(3-amino-3-carboxypropyl)transferase, EC 2.5.1.48
   H(+) + L-selenocystathionine + succinate(2-) ⇌ L-selenocysteine zwitterion + O-succinyl-L-homoserinate(1-)  (intracellular)
   Genes: Clim_0667
   KEGG R04946

Genes: Clim_0814, Clim_0901, Clim_1719, Clim_1190, Clim_0667, Clim_2062

Subsystem: Selenocompound metabolism